ME_matrix_GlcAer_WT (opencobra/cobratoolbox): Reactions with no subsystem (part 189 of 494)
Organism: an organism or community that the file does not name
61636 reactions.

- 29069 H2O + rib_70_elo1_b2965_41_cplx -> 29069 EF-G.GDP + 29069 EF-Tu.GDP + 2214 ala1_tRNA + 615 ala2_tRNA + 1312 arg1_tRNA + 164 argX_tRNA + 1107 asn1_tRNA + 1763 asp1_tRNA + 492 cysT_tRNA + 41 fmet_tRNA + 943 gln1_tRNA + 328 gln2_tRNA + 1763 glu1_tRNA + 1148 gly1_tRNA + 369 glyT_tRNA + 492 glyU_tRNA + 58138 H+ + 1066 hisR_tRNA + 1189 ile1_tRNA + 41 ile2_tRNA + 1435 leu1_tRNA + 615 leu2_tRNA + 492 leuU_tRNA + 82 leuW_tRNA + 287 leuZ_tRNA + 1148 lys1_tRNA + 410 met1_tRNA + 145550 mg2 + 1681 phe1_tRNA + 58138 Phosphate + 1025 pro1_tRNA + 246 pro2_tRNA + 123 proL_tRNA + 164 proM_tRNA + rib_70_elo2_b2965_41_cplx + 205 ser1_tRNA + 123 ser2_tRNA + 328 ser3_tRNA + 205 serT_tRNA + 697 serV_tRNA + 410 thr1_tRNA + 205 thr2_tRNA + 369 thr3_tRNA + 123 thrU_tRNA + 246 trpT_tRNA + 1230 tyr1_tRNA + 1148 val1_tRNA + 451 val2_tRNA + 615 val3_tRNA. tl_elo_b2965_41_rib2, no gene assigned.
- 8944 EF-G.GTP + 880 EF-Tu.GTP.ala1-tRNA + 208 EF-Tu.GTP.ala2-tRNA + 112 EF-Tu.GTP.arg1-tRNA + 16 EF-Tu.GTP.argX-tRNA + 144 EF-Tu.GTP.asn1-tRNA + 176 EF-Tu.GTP.asp1-tRNA + 32 EF-Tu.GTP.cysT-tRNA + 144 EF-Tu.GTP.gln1-tRNA + 144 EF-Tu.GTP.gln2-tRNA + 128 EF-Tu.GTP.glu1-tRNA + 624 EF-Tu.GTP.gly1-tRNA + 160 EF-Tu.GTP.glyT-tRNA + 128 EF-Tu.GTP.glyU-tRNA + 80 EF-Tu.GTP.hisR-tRNA + 720 EF-Tu.GTP.ile1-tRNA + 112 EF-Tu.GTP.ile2-tRNA + 576 EF-Tu.GTP.leu1-tRNA + 96 EF-Tu.GTP.leu2-tRNA + 144 EF-Tu.GTP.leuU-tRNA + 32 EF-Tu.GTP.leuW-tRNA + 192 EF-Tu.GTP.leuZ-tRNA + 288 EF-Tu.GTP.lys1-tRNA + 288 EF-Tu.GTP.met1-tRNA + 672 EF-Tu.GTP.phe1-tRNA + 320 EF-Tu.GTP.pro1-tRNA + 32 EF-Tu.GTP.pro2-tRNA + 48 EF-Tu.GTP.proL-tRNA + 80 EF-Tu.GTP.proM-tRNA + 112 EF-Tu.GTP.ser1-tRNA + 160 EF-Tu.GTP.ser2-tRNA + 128 EF-Tu.GTP.ser3-tRNA + 96 EF-Tu.GTP.serT-tRNA + 160 EF-Tu.GTP.serV-tRNA + 336 EF-Tu.GTP.thr1-tRNA + 64 EF-Tu.GTP.thr2-tRNA + 144 EF-Tu.GTP.thr3-tRNA + 16 EF-Tu.GTP.thrU-tRNA + 176 EF-Tu.GTP.trpT-tRNA + 176 EF-Tu.GTP.tyr1-tRNA + 480 EF-Tu.GTP.val1-tRNA + 208 EF-Tu.GTP.val2-tRNA + 112 EF-Tu.GTP.val3-tRNA + 44720 mg2 + rib_ini_b2975_16 -> rib_70_elo1_b2975_16_cplx. tl_elo_b2975_16_rib1, no gene assigned.
- 8928 H2O + rib_70_elo1_b2975_16_cplx -> 8928 EF-G.GDP + 8928 EF-Tu.GDP + 880 ala1_tRNA + 208 ala2_tRNA + 112 arg1_tRNA + 16 argX_tRNA + 144 asn1_tRNA + 176 asp1_tRNA + 32 cysT_tRNA + 16 fmet_tRNA + 144 gln1_tRNA + 144 gln2_tRNA + 128 glu1_tRNA + 624 gly1_tRNA + 160 glyT_tRNA + 128 glyU_tRNA + 17856 H+ + 80 hisR_tRNA + 720 ile1_tRNA + 112 ile2_tRNA + 576 leu1_tRNA + 96 leu2_tRNA + 144 leuU_tRNA + 32 leuW_tRNA + 192 leuZ_tRNA + 288 lys1_tRNA + 288 met1_tRNA + 44720 mg2 + 672 phe1_tRNA + 17856 Phosphate + 320 pro1_tRNA + 32 pro2_tRNA + 48 proL_tRNA + 80 proM_tRNA + rib_70_elo2_b2975_16_cplx + 112 ser1_tRNA + 160 ser2_tRNA + 112 ser3_tRNA + 96 serT_tRNA + 160 serV_tRNA + 336 thr1_tRNA + 64 thr2_tRNA + 144 thr3_tRNA + 16 thrU_tRNA + 176 trpT_tRNA + 176 tyr1_tRNA + 480 val1_tRNA + 208 val2_tRNA + 112 val3_tRNA. tl_elo_b2975_16_rib2, no gene assigned.
- 559 EF-G.GTP + 55 EF-Tu.GTP.ala1-tRNA + 13 EF-Tu.GTP.ala2-tRNA + 7 EF-Tu.GTP.arg1-tRNA + EF-Tu.GTP.argX-tRNA + 9 EF-Tu.GTP.asn1-tRNA + 11 EF-Tu.GTP.asp1-tRNA + 2 EF-Tu.GTP.cysT-tRNA + 9 EF-Tu.GTP.gln1-tRNA + 9 EF-Tu.GTP.gln2-tRNA + 8 EF-Tu.GTP.glu1-tRNA + 39 EF-Tu.GTP.gly1-tRNA + 10 EF-Tu.GTP.glyT-tRNA + 8 EF-Tu.GTP.glyU-tRNA + 5 EF-Tu.GTP.hisR-tRNA + 45 EF-Tu.GTP.ile1-tRNA + 7 EF-Tu.GTP.ile2-tRNA + 36 EF-Tu.GTP.leu1-tRNA + 6 EF-Tu.GTP.leu2-tRNA + 9 EF-Tu.GTP.leuU-tRNA + 2 EF-Tu.GTP.leuW-tRNA + 12 EF-Tu.GTP.leuZ-tRNA + 18 EF-Tu.GTP.lys1-tRNA + 18 EF-Tu.GTP.met1-tRNA + 42 EF-Tu.GTP.phe1-tRNA + 20 EF-Tu.GTP.pro1-tRNA + 2 EF-Tu.GTP.pro2-tRNA + 3 EF-Tu.GTP.proL-tRNA + 5 EF-Tu.GTP.proM-tRNA + 7 EF-Tu.GTP.ser1-tRNA + 10 EF-Tu.GTP.ser2-tRNA + 8 EF-Tu.GTP.ser3-tRNA + 6 EF-Tu.GTP.serT-tRNA + 10 EF-Tu.GTP.serV-tRNA + 21 EF-Tu.GTP.thr1-tRNA + 4 EF-Tu.GTP.thr2-tRNA + 9 EF-Tu.GTP.thr3-tRNA + EF-Tu.GTP.thrU-tRNA + 11 EF-Tu.GTP.trpT-tRNA + 11 EF-Tu.GTP.tyr1-tRNA + 30 EF-Tu.GTP.val1-tRNA + 13 EF-Tu.GTP.val2-tRNA + 7 EF-Tu.GTP.val3-tRNA + 2795 mg2 + rib_ini_b2975_1 -> rib_70_elo1_b2975_1_cplx. tl_elo_b2975_1_rib1, no gene assigned.
- 558 H2O + rib_70_elo1_b2975_1_cplx -> 558 EF-G.GDP + 558 EF-Tu.GDP + 55 ala1_tRNA + 13 ala2_tRNA + 7 arg1_tRNA + argX_tRNA + 9 asn1_tRNA + 11 asp1_tRNA + 2 cysT_tRNA + fmet_tRNA + 9 gln1_tRNA + 9 gln2_tRNA + 8 glu1_tRNA + 39 gly1_tRNA + 10 glyT_tRNA + 8 glyU_tRNA + 1116 H+ + 5 hisR_tRNA + 45 ile1_tRNA + 7 ile2_tRNA + 36 leu1_tRNA + 6 leu2_tRNA + 9 leuU_tRNA + 2 leuW_tRNA + 12 leuZ_tRNA + 18 lys1_tRNA + 18 met1_tRNA + 2795 mg2 + 42 phe1_tRNA + 1116 Phosphate + 20 pro1_tRNA + 2 pro2_tRNA + 3 proL_tRNA + 5 proM_tRNA + rib_70_elo2_b2975_1_cplx + 7 ser1_tRNA + 10 ser2_tRNA + 7 ser3_tRNA + 6 serT_tRNA + 10 serV_tRNA + 21 thr1_tRNA + 4 thr2_tRNA + 9 thr3_tRNA + thrU_tRNA + 11 trpT_tRNA + 11 tyr1_tRNA + 30 val1_tRNA + 13 val2_tRNA + 7 val3_tRNA. tl_elo_b2975_1_rib2, no gene assigned.
- 17888 EF-G.GTP + 1760 EF-Tu.GTP.ala1-tRNA + 416 EF-Tu.GTP.ala2-tRNA + 224 EF-Tu.GTP.arg1-tRNA + 32 EF-Tu.GTP.argX-tRNA + 288 EF-Tu.GTP.asn1-tRNA + 352 EF-Tu.GTP.asp1-tRNA + 64 EF-Tu.GTP.cysT-tRNA + 288 EF-Tu.GTP.gln1-tRNA + 288 EF-Tu.GTP.gln2-tRNA + 256 EF-Tu.GTP.glu1-tRNA + 1248 EF-Tu.GTP.gly1-tRNA + 320 EF-Tu.GTP.glyT-tRNA + 256 EF-Tu.GTP.glyU-tRNA + 160 EF-Tu.GTP.hisR-tRNA + 1440 EF-Tu.GTP.ile1-tRNA + 224 EF-Tu.GTP.ile2-tRNA + 1152 EF-Tu.GTP.leu1-tRNA + 192 EF-Tu.GTP.leu2-tRNA + 288 EF-Tu.GTP.leuU-tRNA + 64 EF-Tu.GTP.leuW-tRNA + 384 EF-Tu.GTP.leuZ-tRNA + 576 EF-Tu.GTP.lys1-tRNA + 576 EF-Tu.GTP.met1-tRNA + 1344 EF-Tu.GTP.phe1-tRNA + 640 EF-Tu.GTP.pro1-tRNA + 64 EF-Tu.GTP.pro2-tRNA + 96 EF-Tu.GTP.proL-tRNA + 160 EF-Tu.GTP.proM-tRNA + 224 EF-Tu.GTP.ser1-tRNA + 320 EF-Tu.GTP.ser2-tRNA + 256 EF-Tu.GTP.ser3-tRNA + 192 EF-Tu.GTP.serT-tRNA + 320 EF-Tu.GTP.serV-tRNA + 672 EF-Tu.GTP.thr1-tRNA + 128 EF-Tu.GTP.thr2-tRNA + 288 EF-Tu.GTP.thr3-tRNA + 32 EF-Tu.GTP.thrU-tRNA + 352 EF-Tu.GTP.trpT-tRNA + 352 EF-Tu.GTP.tyr1-tRNA + 960 EF-Tu.GTP.val1-tRNA + 416 EF-Tu.GTP.val2-tRNA + 224 EF-Tu.GTP.val3-tRNA + 89440 mg2 + rib_ini_b2975_32 -> rib_70_elo1_b2975_32_cplx. tl_elo_b2975_32_rib1, no gene assigned.
- 17856 H2O + rib_70_elo1_b2975_32_cplx -> 17856 EF-G.GDP + 17856 EF-Tu.GDP + 1760 ala1_tRNA + 416 ala2_tRNA + 224 arg1_tRNA + 32 argX_tRNA + 288 asn1_tRNA + 352 asp1_tRNA + 64 cysT_tRNA + 32 fmet_tRNA + 288 gln1_tRNA + 288 gln2_tRNA + 256 glu1_tRNA + 1248 gly1_tRNA + 320 glyT_tRNA + 256 glyU_tRNA + 35712 H+ + 160 hisR_tRNA + 1440 ile1_tRNA + 224 ile2_tRNA + 1152 leu1_tRNA + 192 leu2_tRNA + 288 leuU_tRNA + 64 leuW_tRNA + 384 leuZ_tRNA + 576 lys1_tRNA + 576 met1_tRNA + 89440 mg2 + 1344 phe1_tRNA + 35712 Phosphate + 640 pro1_tRNA + 64 pro2_tRNA + 96 proL_tRNA + 160 proM_tRNA + rib_70_elo2_b2975_32_cplx + 224 ser1_tRNA + 320 ser2_tRNA + 224 ser3_tRNA + 192 serT_tRNA + 320 serV_tRNA + 672 thr1_tRNA + 128 thr2_tRNA + 288 thr3_tRNA + 32 thrU_tRNA + 352 trpT_tRNA + 352 tyr1_tRNA + 960 val1_tRNA + 416 val2_tRNA + 224 val3_tRNA. tl_elo_b2975_32_rib2, no gene assigned.
- 722 EF-G.GTP + 54 EF-Tu.GTP.ala1-tRNA + 18 EF-Tu.GTP.ala2-tRNA + 40 EF-Tu.GTP.arg1-tRNA + 4 EF-Tu.GTP.argX-tRNA + 42 EF-Tu.GTP.asn1-tRNA + 44 EF-Tu.GTP.asp1-tRNA + 6 EF-Tu.GTP.cysT-tRNA + 25 EF-Tu.GTP.gln1-tRNA + 15 EF-Tu.GTP.gln2-tRNA + 45 EF-Tu.GTP.glu1-tRNA + 37 EF-Tu.GTP.gly1-tRNA + 2 EF-Tu.GTP.glyT-tRNA + 12 EF-Tu.GTP.glyU-tRNA + 17 EF-Tu.GTP.hisR-tRNA + 43 EF-Tu.GTP.ile1-tRNA + EF-Tu.GTP.ile2-tRNA + 41 EF-Tu.GTP.leu1-tRNA + 6 EF-Tu.GTP.leu2-tRNA + 10 EF-Tu.GTP.leuU-tRNA + EF-Tu.GTP.leuW-tRNA + 11 EF-Tu.GTP.leuZ-tRNA + 32 EF-Tu.GTP.lys1-tRNA + 22 EF-Tu.GTP.met1-tRNA + 19 EF-Tu.GTP.phe1-tRNA + 25 EF-Tu.GTP.pro1-tRNA + 2 EF-Tu.GTP.pro2-tRNA + 4 EF-Tu.GTP.proM-tRNA + 2 EF-Tu.GTP.ser1-tRNA + 4 EF-Tu.GTP.ser2-tRNA + 9 EF-Tu.GTP.ser3-tRNA + 3 EF-Tu.GTP.serT-tRNA + 17 EF-Tu.GTP.serV-tRNA + 19 EF-Tu.GTP.thr1-tRNA + 5 EF-Tu.GTP.thr2-tRNA + 6 EF-Tu.GTP.thr3-tRNA + 3 EF-Tu.GTP.thrU-tRNA + 12 EF-Tu.GTP.trpT-tRNA + 18 EF-Tu.GTP.tyr1-tRNA + 29 EF-Tu.GTP.val1-tRNA + 6 EF-Tu.GTP.val2-tRNA + 11 EF-Tu.GTP.val3-tRNA + 3610 mg2 + rib_ini_b2976_1 -> rib_70_elo1_b2976_1_cplx. tl_elo_b2976_1_rib1, no gene assigned.
- 721 H2O + rib_70_elo1_b2976_1_cplx -> 721 EF-G.GDP + 721 EF-Tu.GDP + 54 ala1_tRNA + 18 ala2_tRNA + 40 arg1_tRNA + 4 argX_tRNA + 42 asn1_tRNA + 44 asp1_tRNA + 6 cysT_tRNA + fmet_tRNA + 25 gln1_tRNA + 15 gln2_tRNA + 45 glu1_tRNA + 37 gly1_tRNA + 2 glyT_tRNA + 12 glyU_tRNA + 1442 H+ + 16 hisR_tRNA + 43 ile1_tRNA + ile2_tRNA + 41 leu1_tRNA + 6 leu2_tRNA + 10 leuU_tRNA + leuW_tRNA + 11 leuZ_tRNA + 32 lys1_tRNA + 22 met1_tRNA + 3610 mg2 + 19 phe1_tRNA + 1442 Phosphate + 25 pro1_tRNA + 2 pro2_tRNA + 4 proM_tRNA + rib_70_elo2_b2976_1_cplx + 2 ser1_tRNA + 4 ser2_tRNA + 9 ser3_tRNA + 3 serT_tRNA + 17 serV_tRNA + 19 thr1_tRNA + 5 thr2_tRNA + 6 thr3_tRNA + 3 thrU_tRNA + 12 trpT_tRNA + 18 tyr1_tRNA + 29 val1_tRNA + 6 val2_tRNA + 11 val3_tRNA. tl_elo_b2976_1_rib2, no gene assigned.
- 15162 EF-G.GTP + 1134 EF-Tu.GTP.ala1-tRNA + 378 EF-Tu.GTP.ala2-tRNA + 840 EF-Tu.GTP.arg1-tRNA + 84 EF-Tu.GTP.argX-tRNA + 882 EF-Tu.GTP.asn1-tRNA + 924 EF-Tu.GTP.asp1-tRNA + 126 EF-Tu.GTP.cysT-tRNA + 525 EF-Tu.GTP.gln1-tRNA + 315 EF-Tu.GTP.gln2-tRNA + 945 EF-Tu.GTP.glu1-tRNA + 777 EF-Tu.GTP.gly1-tRNA + 42 EF-Tu.GTP.glyT-tRNA + 252 EF-Tu.GTP.glyU-tRNA + 357 EF-Tu.GTP.hisR-tRNA + 903 EF-Tu.GTP.ile1-tRNA + 21 EF-Tu.GTP.ile2-tRNA + 861 EF-Tu.GTP.leu1-tRNA + 126 EF-Tu.GTP.leu2-tRNA + 210 EF-Tu.GTP.leuU-tRNA + 21 EF-Tu.GTP.leuW-tRNA + 231 EF-Tu.GTP.leuZ-tRNA + 672 EF-Tu.GTP.lys1-tRNA + 462 EF-Tu.GTP.met1-tRNA + 399 EF-Tu.GTP.phe1-tRNA + 525 EF-Tu.GTP.pro1-tRNA + 42 EF-Tu.GTP.pro2-tRNA + 84 EF-Tu.GTP.proM-tRNA + 42 EF-Tu.GTP.ser1-tRNA + 84 EF-Tu.GTP.ser2-tRNA + 189 EF-Tu.GTP.ser3-tRNA + 63 EF-Tu.GTP.serT-tRNA + 357 EF-Tu.GTP.serV-tRNA + 399 EF-Tu.GTP.thr1-tRNA + 105 EF-Tu.GTP.thr2-tRNA + 126 EF-Tu.GTP.thr3-tRNA + 63 EF-Tu.GTP.thrU-tRNA + 252 EF-Tu.GTP.trpT-tRNA + 378 EF-Tu.GTP.tyr1-tRNA + 609 EF-Tu.GTP.val1-tRNA + 126 EF-Tu.GTP.val2-tRNA + 231 EF-Tu.GTP.val3-tRNA + 75810 mg2 + rib_ini_b2976_21 -> rib_70_elo1_b2976_21_cplx. tl_elo_b2976_21_rib1, no gene assigned.
- 15141 H2O + rib_70_elo1_b2976_21_cplx -> 15141 EF-G.GDP + 15141 EF-Tu.GDP + 1134 ala1_tRNA + 378 ala2_tRNA + 840 arg1_tRNA + 84 argX_tRNA + 882 asn1_tRNA + 924 asp1_tRNA + 126 cysT_tRNA + 21 fmet_tRNA + 525 gln1_tRNA + 315 gln2_tRNA + 945 glu1_tRNA + 777 gly1_tRNA + 42 glyT_tRNA + 252 glyU_tRNA + 30282 H+ + 336 hisR_tRNA + 903 ile1_tRNA + 21 ile2_tRNA + 861 leu1_tRNA + 126 leu2_tRNA + 210 leuU_tRNA + 21 leuW_tRNA + 231 leuZ_tRNA + 672 lys1_tRNA + 462 met1_tRNA + 75810 mg2 + 399 phe1_tRNA + 30282 Phosphate + 525 pro1_tRNA + 42 pro2_tRNA + 84 proM_tRNA + rib_70_elo2_b2976_21_cplx + 42 ser1_tRNA + 84 ser2_tRNA + 189 ser3_tRNA + 63 serT_tRNA + 357 serV_tRNA + 399 thr1_tRNA + 105 thr2_tRNA + 126 thr3_tRNA + 63 thrU_tRNA + 252 trpT_tRNA + 378 tyr1_tRNA + 609 val1_tRNA + 126 val2_tRNA + 231 val3_tRNA. tl_elo_b2976_21_rib2, no gene assigned.
- 30324 EF-G.GTP + 2268 EF-Tu.GTP.ala1-tRNA + 756 EF-Tu.GTP.ala2-tRNA + 1680 EF-Tu.GTP.arg1-tRNA + 168 EF-Tu.GTP.argX-tRNA + 1764 EF-Tu.GTP.asn1-tRNA + 1848 EF-Tu.GTP.asp1-tRNA + 252 EF-Tu.GTP.cysT-tRNA + 1050 EF-Tu.GTP.gln1-tRNA + 630 EF-Tu.GTP.gln2-tRNA + 1890 EF-Tu.GTP.glu1-tRNA + 1554 EF-Tu.GTP.gly1-tRNA + 84 EF-Tu.GTP.glyT-tRNA + 504 EF-Tu.GTP.glyU-tRNA + 714 EF-Tu.GTP.hisR-tRNA + 1806 EF-Tu.GTP.ile1-tRNA + 42 EF-Tu.GTP.ile2-tRNA + 1722 EF-Tu.GTP.leu1-tRNA + 252 EF-Tu.GTP.leu2-tRNA + 420 EF-Tu.GTP.leuU-tRNA + 42 EF-Tu.GTP.leuW-tRNA + 462 EF-Tu.GTP.leuZ-tRNA + 1344 EF-Tu.GTP.lys1-tRNA + 924 EF-Tu.GTP.met1-tRNA + 798 EF-Tu.GTP.phe1-tRNA + 1050 EF-Tu.GTP.pro1-tRNA + 84 EF-Tu.GTP.pro2-tRNA + 168 EF-Tu.GTP.proM-tRNA + 84 EF-Tu.GTP.ser1-tRNA + 168 EF-Tu.GTP.ser2-tRNA + 378 EF-Tu.GTP.ser3-tRNA + 126 EF-Tu.GTP.serT-tRNA + 714 EF-Tu.GTP.serV-tRNA + 798 EF-Tu.GTP.thr1-tRNA + 210 EF-Tu.GTP.thr2-tRNA + 252 EF-Tu.GTP.thr3-tRNA + 126 EF-Tu.GTP.thrU-tRNA + 504 EF-Tu.GTP.trpT-tRNA + 756 EF-Tu.GTP.tyr1-tRNA + 1218 EF-Tu.GTP.val1-tRNA + 252 EF-Tu.GTP.val2-tRNA + 462 EF-Tu.GTP.val3-tRNA + 151620 mg2 + rib_ini_b2976_42 -> rib_70_elo1_b2976_42_cplx. tl_elo_b2976_42_rib1, no gene assigned.
- 30282 H2O + rib_70_elo1_b2976_42_cplx -> 30282 EF-G.GDP + 30282 EF-Tu.GDP + 2268 ala1_tRNA + 756 ala2_tRNA + 1680 arg1_tRNA + 168 argX_tRNA + 1764 asn1_tRNA + 1848 asp1_tRNA + 252 cysT_tRNA + 42 fmet_tRNA + 1050 gln1_tRNA + 630 gln2_tRNA + 1890 glu1_tRNA + 1554 gly1_tRNA + 84 glyT_tRNA + 504 glyU_tRNA + 60564 H+ + 672 hisR_tRNA + 1806 ile1_tRNA + 42 ile2_tRNA + 1722 leu1_tRNA + 252 leu2_tRNA + 420 leuU_tRNA + 42 leuW_tRNA + 462 leuZ_tRNA + 1344 lys1_tRNA + 924 met1_tRNA + 151620 mg2 + 798 phe1_tRNA + 60564 Phosphate + 1050 pro1_tRNA + 84 pro2_tRNA + 168 proM_tRNA + rib_70_elo2_b2976_42_cplx + 84 ser1_tRNA + 168 ser2_tRNA + 378 ser3_tRNA + 126 serT_tRNA + 714 serV_tRNA + 798 thr1_tRNA + 210 thr2_tRNA + 252 thr3_tRNA + 126 thrU_tRNA + 504 trpT_tRNA + 756 tyr1_tRNA + 1218 val1_tRNA + 252 val2_tRNA + 462 val3_tRNA. tl_elo_b2976_42_rib2, no gene assigned.
- 133 EF-G.GTP + 21 EF-Tu.GTP.ala1-tRNA + 4 EF-Tu.GTP.ala2-tRNA + 5 EF-Tu.GTP.arg1-tRNA + 4 EF-Tu.GTP.asn1-tRNA + 6 EF-Tu.GTP.asp1-tRNA + EF-Tu.GTP.cysT-tRNA + 6 EF-Tu.GTP.gln1-tRNA + 2 EF-Tu.GTP.gln2-tRNA + 7 EF-Tu.GTP.glu1-tRNA + 9 EF-Tu.GTP.gly1-tRNA + 2 EF-Tu.GTP.glyT-tRNA + 2 EF-Tu.GTP.glyU-tRNA + EF-Tu.GTP.hisR-tRNA + 8 EF-Tu.GTP.ile1-tRNA + 4 EF-Tu.GTP.leu1-tRNA + EF-Tu.GTP.leu2-tRNA + EF-Tu.GTP.leuU-tRNA + 4 EF-Tu.GTP.leuZ-tRNA + 7 EF-Tu.GTP.lys1-tRNA + 3 EF-Tu.GTP.met1-tRNA + EF-Tu.GTP.phe1-tRNA + 3 EF-Tu.GTP.pro1-tRNA + 2 EF-Tu.GTP.ser1-tRNA + 2 EF-Tu.GTP.ser2-tRNA + EF-Tu.GTP.ser3-tRNA + 3 EF-Tu.GTP.serV-tRNA + 3 EF-Tu.GTP.thr1-tRNA + 3 EF-Tu.GTP.thr2-tRNA + EF-Tu.GTP.thr3-tRNA + EF-Tu.GTP.trpT-tRNA + 2 EF-Tu.GTP.tyr1-tRNA + 6 EF-Tu.GTP.val1-tRNA + 2 EF-Tu.GTP.val2-tRNA + 5 EF-Tu.GTP.val3-tRNA + 665 mg2 + rib_ini_b2977_1 -> rib_70_elo1_b2977_1_cplx. tl_elo_b2977_1_rib1, no gene assigned.
- 132 H2O + rib_70_elo1_b2977_1_cplx -> 132 EF-G.GDP + 132 EF-Tu.GDP + 21 ala1_tRNA + 4 ala2_tRNA + 5 arg1_tRNA + 4 asn1_tRNA + 6 asp1_tRNA + cysT_tRNA + fmet_tRNA + 6 gln1_tRNA + 2 gln2_tRNA + 7 glu1_tRNA + 9 gly1_tRNA + 2 glyT_tRNA + 2 glyU_tRNA + 264 H+ + hisR_tRNA + 8 ile1_tRNA + 4 leu1_tRNA + leu2_tRNA + leuU_tRNA + 4 leuZ_tRNA + 6 lys1_tRNA + 3 met1_tRNA + 665 mg2 + phe1_tRNA + 264 Phosphate + 3 pro1_tRNA + rib_70_elo2_b2977_1_cplx + 2 ser1_tRNA + 2 ser2_tRNA + ser3_tRNA + 3 serV_tRNA + 3 thr1_tRNA + 3 thr2_tRNA + thr3_tRNA + trpT_tRNA + 2 tyr1_tRNA + 6 val1_tRNA + 2 val2_tRNA + 5 val3_tRNA. tl_elo_b2977_1_rib2, no gene assigned.
- 399 EF-G.GTP + 63 EF-Tu.GTP.ala1-tRNA + 12 EF-Tu.GTP.ala2-tRNA + 15 EF-Tu.GTP.arg1-tRNA + 12 EF-Tu.GTP.asn1-tRNA + 18 EF-Tu.GTP.asp1-tRNA + 3 EF-Tu.GTP.cysT-tRNA + 18 EF-Tu.GTP.gln1-tRNA + 6 EF-Tu.GTP.gln2-tRNA + 21 EF-Tu.GTP.glu1-tRNA + 27 EF-Tu.GTP.gly1-tRNA + 6 EF-Tu.GTP.glyT-tRNA + 6 EF-Tu.GTP.glyU-tRNA + 3 EF-Tu.GTP.hisR-tRNA + 24 EF-Tu.GTP.ile1-tRNA + 12 EF-Tu.GTP.leu1-tRNA + 3 EF-Tu.GTP.leu2-tRNA + 3 EF-Tu.GTP.leuU-tRNA + 12 EF-Tu.GTP.leuZ-tRNA + 21 EF-Tu.GTP.lys1-tRNA + 9 EF-Tu.GTP.met1-tRNA + 3 EF-Tu.GTP.phe1-tRNA + 9 EF-Tu.GTP.pro1-tRNA + 6 EF-Tu.GTP.ser1-tRNA + 6 EF-Tu.GTP.ser2-tRNA + 3 EF-Tu.GTP.ser3-tRNA + 9 EF-Tu.GTP.serV-tRNA + 9 EF-Tu.GTP.thr1-tRNA + 9 EF-Tu.GTP.thr2-tRNA + 3 EF-Tu.GTP.thr3-tRNA + 3 EF-Tu.GTP.trpT-tRNA + 6 EF-Tu.GTP.tyr1-tRNA + 18 EF-Tu.GTP.val1-tRNA + 6 EF-Tu.GTP.val2-tRNA + 15 EF-Tu.GTP.val3-tRNA + 1995 mg2 + rib_ini_b2977_3 -> rib_70_elo1_b2977_3_cplx. tl_elo_b2977_3_rib1, no gene assigned.
- 396 H2O + rib_70_elo1_b2977_3_cplx -> 396 EF-G.GDP + 396 EF-Tu.GDP + 63 ala1_tRNA + 12 ala2_tRNA + 15 arg1_tRNA + 12 asn1_tRNA + 18 asp1_tRNA + 3 cysT_tRNA + 3 fmet_tRNA + 18 gln1_tRNA + 6 gln2_tRNA + 21 glu1_tRNA + 27 gly1_tRNA + 6 glyT_tRNA + 6 glyU_tRNA + 792 H+ + 3 hisR_tRNA + 24 ile1_tRNA + 12 leu1_tRNA + 3 leu2_tRNA + 3 leuU_tRNA + 12 leuZ_tRNA + 18 lys1_tRNA + 9 met1_tRNA + 1995 mg2 + 3 phe1_tRNA + 792 Phosphate + 9 pro1_tRNA + rib_70_elo2_b2977_3_cplx + 6 ser1_tRNA + 6 ser2_tRNA + 3 ser3_tRNA + 9 serV_tRNA + 9 thr1_tRNA + 9 thr2_tRNA + 3 thr3_tRNA + 3 trpT_tRNA + 6 tyr1_tRNA + 18 val1_tRNA + 6 val2_tRNA + 15 val3_tRNA. tl_elo_b2977_3_rib2, no gene assigned.
- 931 EF-G.GTP + 147 EF-Tu.GTP.ala1-tRNA + 28 EF-Tu.GTP.ala2-tRNA + 35 EF-Tu.GTP.arg1-tRNA + 28 EF-Tu.GTP.asn1-tRNA + 42 EF-Tu.GTP.asp1-tRNA + 7 EF-Tu.GTP.cysT-tRNA + 42 EF-Tu.GTP.gln1-tRNA + 14 EF-Tu.GTP.gln2-tRNA + 49 EF-Tu.GTP.glu1-tRNA + 63 EF-Tu.GTP.gly1-tRNA + 14 EF-Tu.GTP.glyT-tRNA + 14 EF-Tu.GTP.glyU-tRNA + 7 EF-Tu.GTP.hisR-tRNA + 56 EF-Tu.GTP.ile1-tRNA + 28 EF-Tu.GTP.leu1-tRNA + 7 EF-Tu.GTP.leu2-tRNA + 7 EF-Tu.GTP.leuU-tRNA + 28 EF-Tu.GTP.leuZ-tRNA + 49 EF-Tu.GTP.lys1-tRNA + 21 EF-Tu.GTP.met1-tRNA + 7 EF-Tu.GTP.phe1-tRNA + 21 EF-Tu.GTP.pro1-tRNA + 14 EF-Tu.GTP.ser1-tRNA + 14 EF-Tu.GTP.ser2-tRNA + 7 EF-Tu.GTP.ser3-tRNA + 21 EF-Tu.GTP.serV-tRNA + 21 EF-Tu.GTP.thr1-tRNA + 21 EF-Tu.GTP.thr2-tRNA + 7 EF-Tu.GTP.thr3-tRNA + 7 EF-Tu.GTP.trpT-tRNA + 14 EF-Tu.GTP.tyr1-tRNA + 42 EF-Tu.GTP.val1-tRNA + 14 EF-Tu.GTP.val2-tRNA + 35 EF-Tu.GTP.val3-tRNA + 4655 mg2 + rib_ini_b2977_7 -> rib_70_elo1_b2977_7_cplx. tl_elo_b2977_7_rib1, no gene assigned.
- 924 H2O + rib_70_elo1_b2977_7_cplx -> 924 EF-G.GDP + 924 EF-Tu.GDP + 147 ala1_tRNA + 28 ala2_tRNA + 35 arg1_tRNA + 28 asn1_tRNA + 42 asp1_tRNA + 7 cysT_tRNA + 7 fmet_tRNA + 42 gln1_tRNA + 14 gln2_tRNA + 49 glu1_tRNA + 63 gly1_tRNA + 14 glyT_tRNA + 14 glyU_tRNA + 1848 H+ + 7 hisR_tRNA + 56 ile1_tRNA + 28 leu1_tRNA + 7 leu2_tRNA + 7 leuU_tRNA + 28 leuZ_tRNA + 42 lys1_tRNA + 21 met1_tRNA + 4655 mg2 + 7 phe1_tRNA + 1848 Phosphate + 21 pro1_tRNA + rib_70_elo2_b2977_7_cplx + 14 ser1_tRNA + 14 ser2_tRNA + 7 ser3_tRNA + 21 serV_tRNA + 21 thr1_tRNA + 21 thr2_tRNA + 7 thr3_tRNA + 7 trpT_tRNA + 14 tyr1_tRNA + 42 val1_tRNA + 14 val2_tRNA + 35 val3_tRNA. tl_elo_b2977_7_rib2, no gene assigned.
- 6972 EF-G.GTP + 448 EF-Tu.GTP.ala1-tRNA + 238 EF-Tu.GTP.ala2-tRNA + 378 EF-Tu.GTP.arg1-tRNA + 28 EF-Tu.GTP.argX-tRNA + 238 EF-Tu.GTP.asn1-tRNA + 420 EF-Tu.GTP.asp1-tRNA + 140 EF-Tu.GTP.cysT-tRNA + 98 EF-Tu.GTP.gln1-tRNA + 70 EF-Tu.GTP.gln2-tRNA + 532 EF-Tu.GTP.glu1-tRNA + 518 EF-Tu.GTP.gly1-tRNA + 84 EF-Tu.GTP.glyT-tRNA + 84 EF-Tu.GTP.glyU-tRNA + 224 EF-Tu.GTP.hisR-tRNA + 406 EF-Tu.GTP.ile1-tRNA + 448 EF-Tu.GTP.leu1-tRNA + 112 EF-Tu.GTP.leu2-tRNA + 154 EF-Tu.GTP.leuU-tRNA + 14 EF-Tu.GTP.leuW-tRNA + 112 EF-Tu.GTP.leuZ-tRNA + 196 EF-Tu.GTP.lys1-tRNA + 140 EF-Tu.GTP.met1-tRNA + 224 EF-Tu.GTP.phe1-tRNA + 140 EF-Tu.GTP.pro1-tRNA + 126 EF-Tu.GTP.pro2-tRNA + 112 EF-Tu.GTP.proL-tRNA + 28 EF-Tu.GTP.proM-tRNA + 56 EF-Tu.GTP.ser1-tRNA + 28 EF-Tu.GTP.ser2-tRNA + 84 EF-Tu.GTP.ser3-tRNA + 28 EF-Tu.GTP.serT-tRNA + 84 EF-Tu.GTP.serV-tRNA + 126 EF-Tu.GTP.thr1-tRNA + 14 EF-Tu.GTP.thr2-tRNA + 84 EF-Tu.GTP.thr3-tRNA + 28 EF-Tu.GTP.thrU-tRNA + 14 EF-Tu.GTP.trpT-tRNA + 140 EF-Tu.GTP.tyr1-tRNA + 322 EF-Tu.GTP.val1-tRNA + 112 EF-Tu.GTP.val2-tRNA + 140 EF-Tu.GTP.val3-tRNA + 34860 mg2 + rib_ini_b2979_14 -> rib_70_elo1_b2979_14_cplx. tl_elo_b2979_14_rib1, no gene assigned.
- 6958 H2O + rib_70_elo1_b2979_14_cplx -> 6958 EF-G.GDP + 6958 EF-Tu.GDP + 448 ala1_tRNA + 238 ala2_tRNA + 378 arg1_tRNA + 28 argX_tRNA + 238 asn1_tRNA + 420 asp1_tRNA + 140 cysT_tRNA + 14 fmet_tRNA + 98 gln1_tRNA + 70 gln2_tRNA + 532 glu1_tRNA + 518 gly1_tRNA + 84 glyT_tRNA + 84 glyU_tRNA + 13916 H+ + 224 hisR_tRNA + 406 ile1_tRNA + 448 leu1_tRNA + 112 leu2_tRNA + 154 leuU_tRNA + 14 leuW_tRNA + 112 leuZ_tRNA + 196 lys1_tRNA + 140 met1_tRNA + 34860 mg2 + 210 phe1_tRNA + 13916 Phosphate + 140 pro1_tRNA + 126 pro2_tRNA + 112 proL_tRNA + 28 proM_tRNA + rib_70_elo2_b2979_14_cplx + 56 ser1_tRNA + 28 ser2_tRNA + 84 ser3_tRNA + 28 serT_tRNA + 84 serV_tRNA + 126 thr1_tRNA + 14 thr2_tRNA + 84 thr3_tRNA + 28 thrU_tRNA + 14 trpT_tRNA + 140 tyr1_tRNA + 322 val1_tRNA + 112 val2_tRNA + 140 val3_tRNA. tl_elo_b2979_14_rib2, no gene assigned.
- 498 EF-G.GTP + 32 EF-Tu.GTP.ala1-tRNA + 17 EF-Tu.GTP.ala2-tRNA + 27 EF-Tu.GTP.arg1-tRNA + 2 EF-Tu.GTP.argX-tRNA + 17 EF-Tu.GTP.asn1-tRNA + 30 EF-Tu.GTP.asp1-tRNA + 10 EF-Tu.GTP.cysT-tRNA + 7 EF-Tu.GTP.gln1-tRNA + 5 EF-Tu.GTP.gln2-tRNA + 38 EF-Tu.GTP.glu1-tRNA + 37 EF-Tu.GTP.gly1-tRNA + 6 EF-Tu.GTP.glyT-tRNA + 6 EF-Tu.GTP.glyU-tRNA + 16 EF-Tu.GTP.hisR-tRNA + 29 EF-Tu.GTP.ile1-tRNA + 32 EF-Tu.GTP.leu1-tRNA + 8 EF-Tu.GTP.leu2-tRNA + 11 EF-Tu.GTP.leuU-tRNA + EF-Tu.GTP.leuW-tRNA + 8 EF-Tu.GTP.leuZ-tRNA + 14 EF-Tu.GTP.lys1-tRNA + 10 EF-Tu.GTP.met1-tRNA + 16 EF-Tu.GTP.phe1-tRNA + 10 EF-Tu.GTP.pro1-tRNA + 9 EF-Tu.GTP.pro2-tRNA + 8 EF-Tu.GTP.proL-tRNA + 2 EF-Tu.GTP.proM-tRNA + 4 EF-Tu.GTP.ser1-tRNA + 2 EF-Tu.GTP.ser2-tRNA + 6 EF-Tu.GTP.ser3-tRNA + 2 EF-Tu.GTP.serT-tRNA + 6 EF-Tu.GTP.serV-tRNA + 9 EF-Tu.GTP.thr1-tRNA + EF-Tu.GTP.thr2-tRNA + 6 EF-Tu.GTP.thr3-tRNA + 2 EF-Tu.GTP.thrU-tRNA + EF-Tu.GTP.trpT-tRNA + 10 EF-Tu.GTP.tyr1-tRNA + 23 EF-Tu.GTP.val1-tRNA + 8 EF-Tu.GTP.val2-tRNA + 10 EF-Tu.GTP.val3-tRNA + 2490 mg2 + rib_ini_b2979_1 -> rib_70_elo1_b2979_1_cplx. tl_elo_b2979_1_rib1, no gene assigned.
- 497 H2O + rib_70_elo1_b2979_1_cplx -> 497 EF-G.GDP + 497 EF-Tu.GDP + 32 ala1_tRNA + 17 ala2_tRNA + 27 arg1_tRNA + 2 argX_tRNA + 17 asn1_tRNA + 30 asp1_tRNA + 10 cysT_tRNA + fmet_tRNA + 7 gln1_tRNA + 5 gln2_tRNA + 38 glu1_tRNA + 37 gly1_tRNA + 6 glyT_tRNA + 6 glyU_tRNA + 994 H+ + 16 hisR_tRNA + 29 ile1_tRNA + 32 leu1_tRNA + 8 leu2_tRNA + 11 leuU_tRNA + leuW_tRNA + 8 leuZ_tRNA + 14 lys1_tRNA + 10 met1_tRNA + 2490 mg2 + 15 phe1_tRNA + 994 Phosphate + 10 pro1_tRNA + 9 pro2_tRNA + 8 proL_tRNA + 2 proM_tRNA + rib_70_elo2_b2979_1_cplx + 4 ser1_tRNA + 2 ser2_tRNA + 6 ser3_tRNA + 2 serT_tRNA + 6 serV_tRNA + 9 thr1_tRNA + thr2_tRNA + 6 thr3_tRNA + 2 thrU_tRNA + trpT_tRNA + 10 tyr1_tRNA + 23 val1_tRNA + 8 val2_tRNA + 10 val3_tRNA. tl_elo_b2979_1_rib2, no gene assigned.
- 14442 EF-G.GTP + 928 EF-Tu.GTP.ala1-tRNA + 493 EF-Tu.GTP.ala2-tRNA + 783 EF-Tu.GTP.arg1-tRNA + 58 EF-Tu.GTP.argX-tRNA + 493 EF-Tu.GTP.asn1-tRNA + 870 EF-Tu.GTP.asp1-tRNA + 290 EF-Tu.GTP.cysT-tRNA + 203 EF-Tu.GTP.gln1-tRNA + 145 EF-Tu.GTP.gln2-tRNA + 1102 EF-Tu.GTP.glu1-tRNA + 1073 EF-Tu.GTP.gly1-tRNA + 174 EF-Tu.GTP.glyT-tRNA + 174 EF-Tu.GTP.glyU-tRNA + 464 EF-Tu.GTP.hisR-tRNA + 841 EF-Tu.GTP.ile1-tRNA + 928 EF-Tu.GTP.leu1-tRNA + 232 EF-Tu.GTP.leu2-tRNA + 319 EF-Tu.GTP.leuU-tRNA + 29 EF-Tu.GTP.leuW-tRNA + 232 EF-Tu.GTP.leuZ-tRNA + 406 EF-Tu.GTP.lys1-tRNA + 290 EF-Tu.GTP.met1-tRNA + 464 EF-Tu.GTP.phe1-tRNA + 290 EF-Tu.GTP.pro1-tRNA + 261 EF-Tu.GTP.pro2-tRNA + 232 EF-Tu.GTP.proL-tRNA + 58 EF-Tu.GTP.proM-tRNA + 116 EF-Tu.GTP.ser1-tRNA + 58 EF-Tu.GTP.ser2-tRNA + 174 EF-Tu.GTP.ser3-tRNA + 58 EF-Tu.GTP.serT-tRNA + 174 EF-Tu.GTP.serV-tRNA + 261 EF-Tu.GTP.thr1-tRNA + 29 EF-Tu.GTP.thr2-tRNA + 174 EF-Tu.GTP.thr3-tRNA + 58 EF-Tu.GTP.thrU-tRNA + 29 EF-Tu.GTP.trpT-tRNA + 290 EF-Tu.GTP.tyr1-tRNA + 667 EF-Tu.GTP.val1-tRNA + 232 EF-Tu.GTP.val2-tRNA + 290 EF-Tu.GTP.val3-tRNA + 72210 mg2 + rib_ini_b2979_29 -> rib_70_elo1_b2979_29_cplx. tl_elo_b2979_29_rib1, no gene assigned.
- 14413 H2O + rib_70_elo1_b2979_29_cplx -> 14413 EF-G.GDP + 14413 EF-Tu.GDP + 928 ala1_tRNA + 493 ala2_tRNA + 783 arg1_tRNA + 58 argX_tRNA + 493 asn1_tRNA + 870 asp1_tRNA + 290 cysT_tRNA + 29 fmet_tRNA + 203 gln1_tRNA + 145 gln2_tRNA + 1102 glu1_tRNA + 1073 gly1_tRNA + 174 glyT_tRNA + 174 glyU_tRNA + 28826 H+ + 464 hisR_tRNA + 841 ile1_tRNA + 928 leu1_tRNA + 232 leu2_tRNA + 319 leuU_tRNA + 29 leuW_tRNA + 232 leuZ_tRNA + 406 lys1_tRNA + 290 met1_tRNA + 72210 mg2 + 435 phe1_tRNA + 28826 Phosphate + 290 pro1_tRNA + 261 pro2_tRNA + 232 proL_tRNA + 58 proM_tRNA + rib_70_elo2_b2979_29_cplx + 116 ser1_tRNA + 58 ser2_tRNA + 174 ser3_tRNA + 58 serT_tRNA + 174 serV_tRNA + 261 thr1_tRNA + 29 thr2_tRNA + 174 thr3_tRNA + 58 thrU_tRNA + 29 trpT_tRNA + 290 tyr1_tRNA + 667 val1_tRNA + 232 val2_tRNA + 290 val3_tRNA. tl_elo_b2979_29_rib2, no gene assigned.
- 6972 EF-G.GTP + 658 EF-Tu.GTP.ala1-tRNA + 112 EF-Tu.GTP.ala2-tRNA + 294 EF-Tu.GTP.arg1-tRNA + 210 EF-Tu.GTP.asn1-tRNA + 196 EF-Tu.GTP.asp1-tRNA + 28 EF-Tu.GTP.cysT-tRNA + 98 EF-Tu.GTP.gln1-tRNA + 98 EF-Tu.GTP.gln2-tRNA + 182 EF-Tu.GTP.glu1-tRNA + 448 EF-Tu.GTP.gly1-tRNA + 56 EF-Tu.GTP.glyT-tRNA + 126 EF-Tu.GTP.glyU-tRNA + 154 EF-Tu.GTP.hisR-tRNA + 504 EF-Tu.GTP.ile1-tRNA + 42 EF-Tu.GTP.ile2-tRNA + 392 EF-Tu.GTP.leu1-tRNA + 168 EF-Tu.GTP.leu2-tRNA + 140 EF-Tu.GTP.leuU-tRNA + 28 EF-Tu.GTP.leuW-tRNA + 154 EF-Tu.GTP.leuZ-tRNA + 280 EF-Tu.GTP.lys1-tRNA + 322 EF-Tu.GTP.met1-tRNA + 294 EF-Tu.GTP.phe1-tRNA + 112 EF-Tu.GTP.pro1-tRNA + 70 EF-Tu.GTP.pro2-tRNA + 14 EF-Tu.GTP.proL-tRNA + 84 EF-Tu.GTP.proM-tRNA + 112 EF-Tu.GTP.ser1-tRNA + 56 EF-Tu.GTP.ser2-tRNA + 84 EF-Tu.GTP.ser3-tRNA + 28 EF-Tu.GTP.serT-tRNA + 168 EF-Tu.GTP.serV-tRNA + 210 EF-Tu.GTP.thr1-tRNA + 42 EF-Tu.GTP.thr2-tRNA + 140 EF-Tu.GTP.thr3-tRNA + 56 EF-Tu.GTP.thrU-tRNA + 112 EF-Tu.GTP.trpT-tRNA + 168 EF-Tu.GTP.tyr1-tRNA + 294 EF-Tu.GTP.val1-tRNA + 126 EF-Tu.GTP.val2-tRNA + 112 EF-Tu.GTP.val3-tRNA + 34860 mg2 + rib_ini_b2987_14 -> rib_70_elo1_b2987_14_cplx. tl_elo_b2987_14_rib1, no gene assigned.
- 6958 H2O + rib_70_elo1_b2987_14_cplx -> 6958 EF-G.GDP + 6958 EF-Tu.GDP + 658 ala1_tRNA + 112 ala2_tRNA + 294 arg1_tRNA + 210 asn1_tRNA + 196 asp1_tRNA + 28 cysT_tRNA + 14 fmet_tRNA + 98 gln1_tRNA + 98 gln2_tRNA + 182 glu1_tRNA + 448 gly1_tRNA + 56 glyT_tRNA + 126 glyU_tRNA + 13916 H+ + 154 hisR_tRNA + 490 ile1_tRNA + 42 ile2_tRNA + 392 leu1_tRNA + 168 leu2_tRNA + 140 leuU_tRNA + 28 leuW_tRNA + 154 leuZ_tRNA + 280 lys1_tRNA + 322 met1_tRNA + 34860 mg2 + 294 phe1_tRNA + 13916 Phosphate + 112 pro1_tRNA + 70 pro2_tRNA + 14 proL_tRNA + 84 proM_tRNA + rib_70_elo2_b2987_14_cplx + 112 ser1_tRNA + 56 ser2_tRNA + 84 ser3_tRNA + 28 serT_tRNA + 168 serV_tRNA + 210 thr1_tRNA + 42 thr2_tRNA + 140 thr3_tRNA + 56 thrU_tRNA + 112 trpT_tRNA + 168 tyr1_tRNA + 294 val1_tRNA + 126 val2_tRNA + 112 val3_tRNA. tl_elo_b2987_14_rib2, no gene assigned.
- 498 EF-G.GTP + 47 EF-Tu.GTP.ala1-tRNA + 8 EF-Tu.GTP.ala2-tRNA + 21 EF-Tu.GTP.arg1-tRNA + 15 EF-Tu.GTP.asn1-tRNA + 14 EF-Tu.GTP.asp1-tRNA + 2 EF-Tu.GTP.cysT-tRNA + 7 EF-Tu.GTP.gln1-tRNA + 7 EF-Tu.GTP.gln2-tRNA + 13 EF-Tu.GTP.glu1-tRNA + 32 EF-Tu.GTP.gly1-tRNA + 4 EF-Tu.GTP.glyT-tRNA + 9 EF-Tu.GTP.glyU-tRNA + 11 EF-Tu.GTP.hisR-tRNA + 36 EF-Tu.GTP.ile1-tRNA + 3 EF-Tu.GTP.ile2-tRNA + 28 EF-Tu.GTP.leu1-tRNA + 12 EF-Tu.GTP.leu2-tRNA + 10 EF-Tu.GTP.leuU-tRNA + 2 EF-Tu.GTP.leuW-tRNA + 11 EF-Tu.GTP.leuZ-tRNA + 20 EF-Tu.GTP.lys1-tRNA + 23 EF-Tu.GTP.met1-tRNA + 21 EF-Tu.GTP.phe1-tRNA + 8 EF-Tu.GTP.pro1-tRNA + 5 EF-Tu.GTP.pro2-tRNA + EF-Tu.GTP.proL-tRNA + 6 EF-Tu.GTP.proM-tRNA + 8 EF-Tu.GTP.ser1-tRNA + 4 EF-Tu.GTP.ser2-tRNA + 6 EF-Tu.GTP.ser3-tRNA + 2 EF-Tu.GTP.serT-tRNA + 12 EF-Tu.GTP.serV-tRNA + 15 EF-Tu.GTP.thr1-tRNA + 3 EF-Tu.GTP.thr2-tRNA + 10 EF-Tu.GTP.thr3-tRNA + 4 EF-Tu.GTP.thrU-tRNA + 8 EF-Tu.GTP.trpT-tRNA + 12 EF-Tu.GTP.tyr1-tRNA + 21 EF-Tu.GTP.val1-tRNA + 9 EF-Tu.GTP.val2-tRNA + 8 EF-Tu.GTP.val3-tRNA + 2490 mg2 + rib_ini_b2987_1 -> rib_70_elo1_b2987_1_cplx. tl_elo_b2987_1_rib1, no gene assigned.
- 497 H2O + rib_70_elo1_b2987_1_cplx -> 497 EF-G.GDP + 497 EF-Tu.GDP + 47 ala1_tRNA + 8 ala2_tRNA + 21 arg1_tRNA + 15 asn1_tRNA + 14 asp1_tRNA + 2 cysT_tRNA + fmet_tRNA + 7 gln1_tRNA + 7 gln2_tRNA + 13 glu1_tRNA + 32 gly1_tRNA + 4 glyT_tRNA + 9 glyU_tRNA + 994 H+ + 11 hisR_tRNA + 35 ile1_tRNA + 3 ile2_tRNA + 28 leu1_tRNA + 12 leu2_tRNA + 10 leuU_tRNA + 2 leuW_tRNA + 11 leuZ_tRNA + 20 lys1_tRNA + 23 met1_tRNA + 2490 mg2 + 21 phe1_tRNA + 994 Phosphate + 8 pro1_tRNA + 5 pro2_tRNA + proL_tRNA + 6 proM_tRNA + rib_70_elo2_b2987_1_cplx + 8 ser1_tRNA + 4 ser2_tRNA + 6 ser3_tRNA + 2 serT_tRNA + 12 serV_tRNA + 15 thr1_tRNA + 3 thr2_tRNA + 10 thr3_tRNA + 4 thrU_tRNA + 8 trpT_tRNA + 12 tyr1_tRNA + 21 val1_tRNA + 9 val2_tRNA + 8 val3_tRNA. tl_elo_b2987_1_rib2, no gene assigned.
- 14442 EF-G.GTP + 1363 EF-Tu.GTP.ala1-tRNA + 232 EF-Tu.GTP.ala2-tRNA + 609 EF-Tu.GTP.arg1-tRNA + 435 EF-Tu.GTP.asn1-tRNA + 406 EF-Tu.GTP.asp1-tRNA + 58 EF-Tu.GTP.cysT-tRNA + 203 EF-Tu.GTP.gln1-tRNA + 203 EF-Tu.GTP.gln2-tRNA + 377 EF-Tu.GTP.glu1-tRNA + 928 EF-Tu.GTP.gly1-tRNA + 116 EF-Tu.GTP.glyT-tRNA + 261 EF-Tu.GTP.glyU-tRNA + 319 EF-Tu.GTP.hisR-tRNA + 1044 EF-Tu.GTP.ile1-tRNA + 87 EF-Tu.GTP.ile2-tRNA + 812 EF-Tu.GTP.leu1-tRNA + 348 EF-Tu.GTP.leu2-tRNA + 290 EF-Tu.GTP.leuU-tRNA + 58 EF-Tu.GTP.leuW-tRNA + 319 EF-Tu.GTP.leuZ-tRNA + 580 EF-Tu.GTP.lys1-tRNA + 667 EF-Tu.GTP.met1-tRNA + 609 EF-Tu.GTP.phe1-tRNA + 232 EF-Tu.GTP.pro1-tRNA + 145 EF-Tu.GTP.pro2-tRNA + 29 EF-Tu.GTP.proL-tRNA + 174 EF-Tu.GTP.proM-tRNA + 232 EF-Tu.GTP.ser1-tRNA + 116 EF-Tu.GTP.ser2-tRNA + 174 EF-Tu.GTP.ser3-tRNA + 58 EF-Tu.GTP.serT-tRNA + 348 EF-Tu.GTP.serV-tRNA + 435 EF-Tu.GTP.thr1-tRNA + 87 EF-Tu.GTP.thr2-tRNA + 290 EF-Tu.GTP.thr3-tRNA + 116 EF-Tu.GTP.thrU-tRNA + 232 EF-Tu.GTP.trpT-tRNA + 348 EF-Tu.GTP.tyr1-tRNA + 609 EF-Tu.GTP.val1-tRNA + 261 EF-Tu.GTP.val2-tRNA + 232 EF-Tu.GTP.val3-tRNA + 72210 mg2 + rib_ini_b2987_29 -> rib_70_elo1_b2987_29_cplx. tl_elo_b2987_29_rib1, no gene assigned.
- 14413 H2O + rib_70_elo1_b2987_29_cplx -> 14413 EF-G.GDP + 14413 EF-Tu.GDP + 1363 ala1_tRNA + 232 ala2_tRNA + 609 arg1_tRNA + 435 asn1_tRNA + 406 asp1_tRNA + 58 cysT_tRNA + 29 fmet_tRNA + 203 gln1_tRNA + 203 gln2_tRNA + 377 glu1_tRNA + 928 gly1_tRNA + 116 glyT_tRNA + 261 glyU_tRNA + 28826 H+ + 319 hisR_tRNA + 1015 ile1_tRNA + 87 ile2_tRNA + 812 leu1_tRNA + 348 leu2_tRNA + 290 leuU_tRNA + 58 leuW_tRNA + 319 leuZ_tRNA + 580 lys1_tRNA + 667 met1_tRNA + 72210 mg2 + 609 phe1_tRNA + 28826 Phosphate + 232 pro1_tRNA + 145 pro2_tRNA + 29 proL_tRNA + 174 proM_tRNA + rib_70_elo2_b2987_29_cplx + 232 ser1_tRNA + 116 ser2_tRNA + 174 ser3_tRNA + 58 serT_tRNA + 348 serV_tRNA + 435 thr1_tRNA + 87 thr2_tRNA + 290 thr3_tRNA + 116 thrU_tRNA + 232 trpT_tRNA + 348 tyr1_tRNA + 609 val1_tRNA + 261 val2_tRNA + 232 val3_tRNA. tl_elo_b2987_29_rib2, no gene assigned.
- 11124 EF-G.GTP + 486 EF-Tu.GTP.ala1-tRNA + 252 EF-Tu.GTP.ala2-tRNA + 540 EF-Tu.GTP.arg1-tRNA + 450 EF-Tu.GTP.asn1-tRNA + 756 EF-Tu.GTP.asp1-tRNA + 162 EF-Tu.GTP.cysT-tRNA + 396 EF-Tu.GTP.gln1-tRNA + 144 EF-Tu.GTP.gln2-tRNA + 846 EF-Tu.GTP.glu1-tRNA + 666 EF-Tu.GTP.gly1-tRNA + 54 EF-Tu.GTP.glyT-tRNA + 144 EF-Tu.GTP.glyU-tRNA + 342 EF-Tu.GTP.hisR-tRNA + 684 EF-Tu.GTP.ile1-tRNA + 630 EF-Tu.GTP.leu1-tRNA + 216 EF-Tu.GTP.leu2-tRNA + 198 EF-Tu.GTP.leuU-tRNA + 18 EF-Tu.GTP.leuW-tRNA + 54 EF-Tu.GTP.leuZ-tRNA + 558 EF-Tu.GTP.lys1-tRNA + 180 EF-Tu.GTP.met1-tRNA + 450 EF-Tu.GTP.phe1-tRNA + 360 EF-Tu.GTP.pro1-tRNA + 36 EF-Tu.GTP.pro2-tRNA + 18 EF-Tu.GTP.proL-tRNA + 72 EF-Tu.GTP.proM-tRNA + 72 EF-Tu.GTP.ser1-tRNA + 36 EF-Tu.GTP.ser2-tRNA + 54 EF-Tu.GTP.ser3-tRNA + 36 EF-Tu.GTP.serT-tRNA + 234 EF-Tu.GTP.serV-tRNA + 306 EF-Tu.GTP.thr1-tRNA + 108 EF-Tu.GTP.thr2-tRNA + 108 EF-Tu.GTP.thr3-tRNA + 36 EF-Tu.GTP.thrU-tRNA + 306 EF-Tu.GTP.trpT-tRNA + 414 EF-Tu.GTP.tyr1-tRNA + 414 EF-Tu.GTP.val1-tRNA + 162 EF-Tu.GTP.val2-tRNA + 126 EF-Tu.GTP.val3-tRNA + 55620 mg2 + rib_ini_b2988_18 -> rib_70_elo1_b2988_18_cplx. tl_elo_b2988_18_rib1, no gene assigned.
- 11106 H2O + rib_70_elo1_b2988_18_cplx -> 11106 EF-G.GDP + 11106 EF-Tu.GDP + 486 ala1_tRNA + 252 ala2_tRNA + 540 arg1_tRNA + 450 asn1_tRNA + 756 asp1_tRNA + 162 cysT_tRNA + 18 fmet_tRNA + 396 gln1_tRNA + 144 gln2_tRNA + 846 glu1_tRNA + 666 gly1_tRNA + 54 glyT_tRNA + 144 glyU_tRNA + 22212 H+ + 342 hisR_tRNA + 684 ile1_tRNA + 630 leu1_tRNA + 216 leu2_tRNA + 198 leuU_tRNA + 18 leuW_tRNA + 54 leuZ_tRNA + 540 lys1_tRNA + 180 met1_tRNA + 55620 mg2 + 450 phe1_tRNA + 22212 Phosphate + 360 pro1_tRNA + 36 pro2_tRNA + 18 proL_tRNA + 72 proM_tRNA + rib_70_elo2_b2988_18_cplx + 72 ser1_tRNA + 36 ser2_tRNA + 54 ser3_tRNA + 36 serT_tRNA + 234 serV_tRNA + 306 thr1_tRNA + 108 thr2_tRNA + 108 thr3_tRNA + 36 thrU_tRNA + 306 trpT_tRNA + 414 tyr1_tRNA + 414 val1_tRNA + 162 val2_tRNA + 126 val3_tRNA. tl_elo_b2988_18_rib2, no gene assigned.
- 618 EF-G.GTP + 27 EF-Tu.GTP.ala1-tRNA + 14 EF-Tu.GTP.ala2-tRNA + 30 EF-Tu.GTP.arg1-tRNA + 25 EF-Tu.GTP.asn1-tRNA + 42 EF-Tu.GTP.asp1-tRNA + 9 EF-Tu.GTP.cysT-tRNA + 22 EF-Tu.GTP.gln1-tRNA + 8 EF-Tu.GTP.gln2-tRNA + 47 EF-Tu.GTP.glu1-tRNA + 37 EF-Tu.GTP.gly1-tRNA + 3 EF-Tu.GTP.glyT-tRNA + 8 EF-Tu.GTP.glyU-tRNA + 19 EF-Tu.GTP.hisR-tRNA + 38 EF-Tu.GTP.ile1-tRNA + 35 EF-Tu.GTP.leu1-tRNA + 12 EF-Tu.GTP.leu2-tRNA + 11 EF-Tu.GTP.leuU-tRNA + EF-Tu.GTP.leuW-tRNA + 3 EF-Tu.GTP.leuZ-tRNA + 31 EF-Tu.GTP.lys1-tRNA + 10 EF-Tu.GTP.met1-tRNA + 25 EF-Tu.GTP.phe1-tRNA + 20 EF-Tu.GTP.pro1-tRNA + 2 EF-Tu.GTP.pro2-tRNA + EF-Tu.GTP.proL-tRNA + 4 EF-Tu.GTP.proM-tRNA + 4 EF-Tu.GTP.ser1-tRNA + 2 EF-Tu.GTP.ser2-tRNA + 3 EF-Tu.GTP.ser3-tRNA + 2 EF-Tu.GTP.serT-tRNA + 13 EF-Tu.GTP.serV-tRNA + 17 EF-Tu.GTP.thr1-tRNA + 6 EF-Tu.GTP.thr2-tRNA + 6 EF-Tu.GTP.thr3-tRNA + 2 EF-Tu.GTP.thrU-tRNA + 17 EF-Tu.GTP.trpT-tRNA + 23 EF-Tu.GTP.tyr1-tRNA + 23 EF-Tu.GTP.val1-tRNA + 9 EF-Tu.GTP.val2-tRNA + 7 EF-Tu.GTP.val3-tRNA + 3090 mg2 + rib_ini_b2988_1 -> rib_70_elo1_b2988_1_cplx. tl_elo_b2988_1_rib1, no gene assigned.
- 617 H2O + rib_70_elo1_b2988_1_cplx -> 617 EF-G.GDP + 617 EF-Tu.GDP + 27 ala1_tRNA + 14 ala2_tRNA + 30 arg1_tRNA + 25 asn1_tRNA + 42 asp1_tRNA + 9 cysT_tRNA + fmet_tRNA + 22 gln1_tRNA + 8 gln2_tRNA + 47 glu1_tRNA + 37 gly1_tRNA + 3 glyT_tRNA + 8 glyU_tRNA + 1234 H+ + 19 hisR_tRNA + 38 ile1_tRNA + 35 leu1_tRNA + 12 leu2_tRNA + 11 leuU_tRNA + leuW_tRNA + 3 leuZ_tRNA + 30 lys1_tRNA + 10 met1_tRNA + 3090 mg2 + 25 phe1_tRNA + 1234 Phosphate + 20 pro1_tRNA + 2 pro2_tRNA + proL_tRNA + 4 proM_tRNA + rib_70_elo2_b2988_1_cplx + 4 ser1_tRNA + 2 ser2_tRNA + 3 ser3_tRNA + 2 serT_tRNA + 13 serV_tRNA + 17 thr1_tRNA + 6 thr2_tRNA + 6 thr3_tRNA + 2 thrU_tRNA + 17 trpT_tRNA + 23 tyr1_tRNA + 23 val1_tRNA + 9 val2_tRNA + 7 val3_tRNA. tl_elo_b2988_1_rib2, no gene assigned.
- 22248 EF-G.GTP + 972 EF-Tu.GTP.ala1-tRNA + 504 EF-Tu.GTP.ala2-tRNA + 1080 EF-Tu.GTP.arg1-tRNA + 900 EF-Tu.GTP.asn1-tRNA + 1512 EF-Tu.GTP.asp1-tRNA + 324 EF-Tu.GTP.cysT-tRNA + 792 EF-Tu.GTP.gln1-tRNA + 288 EF-Tu.GTP.gln2-tRNA + 1692 EF-Tu.GTP.glu1-tRNA + 1332 EF-Tu.GTP.gly1-tRNA + 108 EF-Tu.GTP.glyT-tRNA + 288 EF-Tu.GTP.glyU-tRNA + 684 EF-Tu.GTP.hisR-tRNA + 1368 EF-Tu.GTP.ile1-tRNA + 1260 EF-Tu.GTP.leu1-tRNA + 432 EF-Tu.GTP.leu2-tRNA + 396 EF-Tu.GTP.leuU-tRNA + 36 EF-Tu.GTP.leuW-tRNA + 108 EF-Tu.GTP.leuZ-tRNA + 1116 EF-Tu.GTP.lys1-tRNA + 360 EF-Tu.GTP.met1-tRNA + 900 EF-Tu.GTP.phe1-tRNA + 720 EF-Tu.GTP.pro1-tRNA + 72 EF-Tu.GTP.pro2-tRNA + 36 EF-Tu.GTP.proL-tRNA + 144 EF-Tu.GTP.proM-tRNA + 144 EF-Tu.GTP.ser1-tRNA + 72 EF-Tu.GTP.ser2-tRNA + 108 EF-Tu.GTP.ser3-tRNA + 72 EF-Tu.GTP.serT-tRNA + 468 EF-Tu.GTP.serV-tRNA + 612 EF-Tu.GTP.thr1-tRNA + 216 EF-Tu.GTP.thr2-tRNA + 216 EF-Tu.GTP.thr3-tRNA + 72 EF-Tu.GTP.thrU-tRNA + 612 EF-Tu.GTP.trpT-tRNA + 828 EF-Tu.GTP.tyr1-tRNA + 828 EF-Tu.GTP.val1-tRNA + 324 EF-Tu.GTP.val2-tRNA + 252 EF-Tu.GTP.val3-tRNA + 111240 mg2 + rib_ini_b2988_36 -> rib_70_elo1_b2988_36_cplx. tl_elo_b2988_36_rib1, no gene assigned.
- 22212 H2O + rib_70_elo1_b2988_36_cplx -> 22212 EF-G.GDP + 22212 EF-Tu.GDP + 972 ala1_tRNA + 504 ala2_tRNA + 1080 arg1_tRNA + 900 asn1_tRNA + 1512 asp1_tRNA + 324 cysT_tRNA + 36 fmet_tRNA + 792 gln1_tRNA + 288 gln2_tRNA + 1692 glu1_tRNA + 1332 gly1_tRNA + 108 glyT_tRNA + 288 glyU_tRNA + 44424 H+ + 684 hisR_tRNA + 1368 ile1_tRNA + 1260 leu1_tRNA + 432 leu2_tRNA + 396 leuU_tRNA + 36 leuW_tRNA + 108 leuZ_tRNA + 1080 lys1_tRNA + 360 met1_tRNA + 111240 mg2 + 900 phe1_tRNA + 44424 Phosphate + 720 pro1_tRNA + 72 pro2_tRNA + 36 proL_tRNA + 144 proM_tRNA + rib_70_elo2_b2988_36_cplx + 144 ser1_tRNA + 72 ser2_tRNA + 108 ser3_tRNA + 72 serT_tRNA + 468 serV_tRNA + 612 thr1_tRNA + 216 thr2_tRNA + 216 thr3_tRNA + 72 thrU_tRNA + 612 trpT_tRNA + 828 tyr1_tRNA + 828 val1_tRNA + 324 val2_tRNA + 252 val3_tRNA. tl_elo_b2988_36_rib2, no gene assigned.
- 81 EF-G.GTP + 4 EF-Tu.GTP.ala1-tRNA + 5 EF-Tu.GTP.ala2-tRNA + 2 EF-Tu.GTP.arg1-tRNA + 2 EF-Tu.GTP.asn1-tRNA + 8 EF-Tu.GTP.asp1-tRNA + 3 EF-Tu.GTP.cysT-tRNA + 4 EF-Tu.GTP.gln1-tRNA + EF-Tu.GTP.gln2-tRNA + 5 EF-Tu.GTP.glu1-tRNA + 6 EF-Tu.GTP.gly1-tRNA + EF-Tu.GTP.glyT-tRNA + 2 EF-Tu.GTP.hisR-tRNA + 8 EF-Tu.GTP.ile1-tRNA + 5 EF-Tu.GTP.leu1-tRNA + EF-Tu.GTP.leuU-tRNA + EF-Tu.GTP.leuW-tRNA + EF-Tu.GTP.leuZ-tRNA + 2 EF-Tu.GTP.lys1-tRNA + 2 EF-Tu.GTP.met1-tRNA + EF-Tu.GTP.phe1-tRNA + EF-Tu.GTP.pro2-tRNA + EF-Tu.GTP.proM-tRNA + 2 EF-Tu.GTP.serV-tRNA + EF-Tu.GTP.thr1-tRNA + EF-Tu.GTP.thrU-tRNA + EF-Tu.GTP.trpT-tRNA + EF-Tu.GTP.tyr1-tRNA + 5 EF-Tu.GTP.val1-tRNA + 2 EF-Tu.GTP.val2-tRNA + 2 EF-Tu.GTP.val3-tRNA + 405 mg2 + rib_ini_b2990_1 -> rib_70_elo1_b2990_1_cplx. tl_elo_b2990_1_rib1, no gene assigned.
- 80 H2O + rib_70_elo1_b2990_1_cplx -> 80 EF-G.GDP + 80 EF-Tu.GDP + 3 ala1_tRNA + 5 ala2_tRNA + 2 arg1_tRNA + 2 asn1_tRNA + 8 asp1_tRNA + 3 cysT_tRNA + fmet_tRNA + 4 gln1_tRNA + gln2_tRNA + 5 glu1_tRNA + 6 gly1_tRNA + glyT_tRNA + 160 H+ + 2 hisR_tRNA + 8 ile1_tRNA + 5 leu1_tRNA + leuU_tRNA + leuW_tRNA + leuZ_tRNA + 2 lys1_tRNA + 2 met1_tRNA + 405 mg2 + phe1_tRNA + 160 Phosphate + pro2_tRNA + proM_tRNA + rib_70_elo2_b2990_1_cplx + 2 serV_tRNA + thr1_tRNA + thrU_tRNA + trpT_tRNA + tyr1_tRNA + 5 val1_tRNA + 2 val2_tRNA + 2 val3_tRNA. tl_elo_b2990_1_rib2, no gene assigned.
- 162 EF-G.GTP + 8 EF-Tu.GTP.ala1-tRNA + 10 EF-Tu.GTP.ala2-tRNA + 4 EF-Tu.GTP.arg1-tRNA + 4 EF-Tu.GTP.asn1-tRNA + 16 EF-Tu.GTP.asp1-tRNA + 6 EF-Tu.GTP.cysT-tRNA + 8 EF-Tu.GTP.gln1-tRNA + 2 EF-Tu.GTP.gln2-tRNA + 10 EF-Tu.GTP.glu1-tRNA + 12 EF-Tu.GTP.gly1-tRNA + 2 EF-Tu.GTP.glyT-tRNA + 4 EF-Tu.GTP.hisR-tRNA + 16 EF-Tu.GTP.ile1-tRNA + 10 EF-Tu.GTP.leu1-tRNA + 2 EF-Tu.GTP.leuU-tRNA + 2 EF-Tu.GTP.leuW-tRNA + 2 EF-Tu.GTP.leuZ-tRNA + 4 EF-Tu.GTP.lys1-tRNA + 4 EF-Tu.GTP.met1-tRNA + 2 EF-Tu.GTP.phe1-tRNA + 2 EF-Tu.GTP.pro2-tRNA + 2 EF-Tu.GTP.proM-tRNA + 4 EF-Tu.GTP.serV-tRNA + 2 EF-Tu.GTP.thr1-tRNA + 2 EF-Tu.GTP.thrU-tRNA + 2 EF-Tu.GTP.trpT-tRNA + 2 EF-Tu.GTP.tyr1-tRNA + 10 EF-Tu.GTP.val1-tRNA + 4 EF-Tu.GTP.val2-tRNA + 4 EF-Tu.GTP.val3-tRNA + 810 mg2 + rib_ini_b2990_2 -> rib_70_elo1_b2990_2_cplx. tl_elo_b2990_2_rib1, no gene assigned.